Gut microbiome atlas model msp_0499: Histidine metabolism
Organism: [Clostridium] sp. CAG:590 (metagenomic species pangenome msp_0499)
10 reactions.
The model file names no subsystems; reactions are grouped by the subsystem or pathway that their identifiers have in BiGG, VMH, KEGG or MetaCyc, so a group may be only a fragment of its pathway.

reaction | equation | compartment | EC | gene rule | PMID
1-(5-Phospho-D-ribosyl)-ATP:pyrophosphate phosphoribosyl-transferase | ATP + PRPP => PPi + Phosphoribosyl-ATP | cytosol | 2.4.2.17 | - | -
Phosphoribosyl-ATP pyrophosphohydrolase | H2O + Phosphoribosyl-ATP => PPi + Phosphoribosyl-AMP | cytosol | 3.6.1.31 | - | -
1-(5-phospho-D-ribosyl)-AMP 1,6-hydrolase | H2O + Phosphoribosyl-AMP <=> phosphoribosylformiminoaicar-phosphate | cytosol | 3.5.4.19 | - | -
N-(5'-Phospho-D-ribosylformimino)-5-amino-1- | phosphoribosylformiminoaicar-phosphate <=> phosphoribulosylformimino-AICAR-phosphate | cytosol | 5.3.1.16 | - | -
Imidazole-glycerol-3-phosphate synthase | L-Glutamine + phosphoribulosylformimino-AICAR-phosphate => L-Glutamate + H+ + D-erythro-imidazol-glycerol-phosphate + AICAR | cytosol | 2.4.2.-, 4.1.3.-, 4.3.2.10 | - | -
5-Amino-2-oxopentanoate:2-oxoglutarate aminotransferase | 2-Oxoglutarate + L-histidinol-phosphate <=> L-Glutamate + imidazole acetol-phosphate | cytosol | 2.6.1.9 | - | -
D-erythro-1-(Imidazol-4-yl)glycerol 3-phosphate hydro-lyase | D-erythro-imidazol-glycerol-phosphate => H2O + imidazole acetol-phosphate | cytosol | 4.2.1.19 | - | -
L-Histidine:beta-alanine ligase (AMP-forming) | ATP + beta-Alanine + L-Histidine => PPi + AMP + Carnosine | cytosol | 6.3.2.11 | - | -
L-Histidinol-phosphate phosphohydrolase | H2O + L-histidinol-phosphate => Phosphate + H+ + L-Histidinol | cytosol | 3.1.3.15 | - | -
N(pai)-Methyl-L-histidine:beta-alanine ligase (AMP-forming) | ATP + beta-Alanine + 1-Methylhistidine => PPi + AMP + Anserine | cytosol | 3.4.13.20, 6.3.2.11 | - | -